One subsystem of EMBL GEMs Rahnella aquatilis HX2, a genome-scale metabolic model of Rahnella aquatilis HX2: 14 reactions and 22 genes.
The model file names no subsystems; reactions are grouped by the subsystem or pathway that their identifiers have in BiGG, VMH, KEGG or MetaCyc, so a group may be only a fragment of its pathway.

1. Fumarate reductase, EC 1.3.99.1
   2-Demethylmenaquinol 8 + Fumarate -> 2-Demethylmenaquinone 8 + Succinate  (cytosol)
   Genes: WP_013573746.1 and WP_013573747.1 and WP_013573748.1 and WP_014411553.1

2. Succinyl-CoA synthetase (ADP-forming), EC 6.2.1.5
   ATP + CoA + Succinate <-> ADP + Phosphate + Succinyl-CoA  (cytosol)
   Genes: WP_013576436.1 and WP_013576437.1

3. Fumarase, EC 4.2.1.2
   Fumarate + H2O <-> L-Malate  (cytosol)
   Genes: WP_013575516.1 or WP_013578285.1

4. Malate dehydrogenase, EC 1.1.1.37
   L-Malate + NAD+ <-> H+ + NADH + Oxaloacetate  (cytosol)
   Genes: WP_013573800.1

5. Citrate synthase, EC 2.3.3.3
   Acetyl-CoA + H2O + Oxaloacetate -> Citrate + CoA + H+  (cytosol)
   Genes: WP_013576444.1

6. Aconitase, EC 4.2.1.3
   Citrate <-> Isocitrate  (cytosol)
   Genes: WP_013576973.1 or WP_015690067.1

7. Aconitase (half-reaction B, Isocitrate hydro-lyase), EC 4.2.1.3
   Cis-Aconitate + H2O <-> Isocitrate  (cytosol)
   Genes: WP_013576973.1 or WP_015690067.1

8. Isocitrate dehydrogenase (NADP), EC 1.1.1.42
   Isocitrate + NADP+ <-> 2-Oxoglutarate + CO2 + NADPH  (cytosol)
   Genes: WP_013576210.1

9. 2-Oxogluterate dehydrogenase, EC 2.3.1.61
   2-Oxoglutarate + CoA + NAD+ -> CO2 + NADH + Succinyl-CoA  (cytosol)
   Genes: WP_013576438.1 and WP_013576439.1 and WP_086935281.1

10. Aconitase (half-reaction A, Citrate hydro-lyase), EC 4.2.1.3
   Citrate <-> Cis-Aconitate + H2O  (cytosol)
   Genes: WP_013576973.1 or WP_015690067.1

11. Citrate lyase, EC 4.1.3.6
   Citrate -> Acetate + Oxaloacetate  (cytosol)
   Genes: WP_013574921.1 and WP_013574922.1 and WP_013574923.1 and WP_013574924.1

12. Malate dehydrogenase (ubiquinone 8 as acceptor)
   L-Malate + Ubiquinone-8 -> Oxaloacetate + Ubiquinol-8  (cytosol)
   Genes: WP_013573476.1 or WP_013573481.1

13. Malate dehydrogenase (menaquinone 8 as acceptor)
   L-Malate + Menaquinone 8 -> Menaquinol 8 + Oxaloacetate  (cytosol)
   Genes: WP_013573476.1

14. Fumarate reductase
   Fumarate + Menaquinol 8 -> Menaquinone 8 + Succinate  (cytosol)
   Genes: WP_013573746.1 and WP_013573747.1 and WP_013573748.1 and WP_014411553.1

Subsystem: Citric Acid Cycle